Terpenoid backbone biosynthesis in Escherichia coli 042
Subsystem of Escherichia coli 042 (maitevs/proyecto_redes), a genome-scale metabolic model of Escherichia coli 042. It holds 11 reactions and 9 genes.
The model file names no subsystems; reactions are grouped by the subsystem or pathway that their identifiers have in BiGG, VMH, KEGG or MetaCyc, so a group may be only a fragment of its pathway.

reaction | equation | compartment | EC | gene rule | PMID
4-hydroxy-3-methylbut-2-enyl diphosphate reductase (NADP), reversible | 2 H+ + NADPH + 1-hydroxy-2-methyl-2-(E)-butenyl 4-diphosphate <-> H2O + NADP+ + Dimethylallyl diphosphate | cytosol | - | WP_001166395.1 or EC042_RS00180 | -
Dimethylallyl-diphosphate:aspulvinone-E dimethylallyltransferase | 2 Dimethylallyl diphosphate + Aspulvinone E <-> 2 Diphosphate + Aspulvinone H + 2 H+ | cytosol | - | EC042_RS23570 | -
Dimethylallyl-diphosphate:leachianone-G 2-dimethylallyltransferase | Dimethylallyl diphosphate + Leachianone G <-> Diphosphate + Sophoraflavanone G + H+ | cytosol | - | EC042_RS24805 | -
Dimethylallyl-diphosphate:naringenin 8-dimethylallyltransferase | Dimethylallyl diphosphate + Naringenin <-> Diphosphate + Flavaprenin + H+ | cytosol | - | EC042_RS22965 | -
1-deoxy-D-xylulose reductoisomerase, reversible | 1-deoxy-D-xylulose 5-phosphate + H+ + NADPH <-> 2-C-methyl-D-erythritol 4-phosphate + NADP+ | cytosol | - | EC042_RS00910 or WP_000811923.1 | -
Isopentenyl-diphosphateNAD(P)+ oxidoreductase | H+ + 1-hydroxy-2-methyl-2-(E)-butenyl 4-diphosphate + NADPH -> H2O + Isopentenyl diphosphate + NADP+ | cytosol | - | WP_001166395.1 or EC042_RS00180 | -
Geranylgeranyltranstransferase | 2-trans,6-trans,10-trans-geranylgeranyl diphosphate(3-) + Isopentenyl diphosphate -> All-trans-Pentaprenyl diphosphate + Diphosphate | cytosol | 2.5.1.81 | EC042_RS18505 | -
Trans-pentaprenyltranstransferase | Isopentenyl diphosphate + All-trans-Pentaprenyl diphosphate -> Diphosphate + All-trans-Hexaprenyl diphosphate + H+ | cytosol | 2.5.1.- | EC042_RS18505 | -
All-trans-Heptaprenyltransferase | All-trans-Heptaprenyl diphosphate + Isopentenyl diphosphate -> All-trans-Octaprenyl diphosphate + Diphosphate | cytosol | - | EC042_RS18505 | -
Solanesyl-diphosphate:4-hydroxybenzoate nonaprenyltransferase | 4-hydroxybenzoate + All-trans-Nonaprenyl diphosphate; solanesyl diphosphate + H+ <-> Diphosphate + Nonaprenyl-4-hydroxybenzoate | cytosol | - | EC042_RS23570 | -
S-prenyl-L-cysteine:oxygen oxidoreductase | H2O + O2 + Prenyl-L-cysteine -> Hydrogen peroxide + L-cysteine + Prenal + H+ | cytosol | - | WP_001295196.1 | -

Genes: WP_001166395.1, EC042_RS00180, EC042_RS00910, WP_000811923.1, EC042_RS18505, EC042_RS23570, EC042_RS24805, WP_001295196.1, EC042_RS22965